Reactions with no subsystem in an organism or community that the file does not name (part 36 of 106)
Subsystem of modelKMX_Inulinase (edkerk/pcSecYeastSpecies), a genome-scale metabolic model of an organism or community that the file does not name. It holds 17131 reactions and 738 genes.

7845. KLMA 80062 M9 GPImisfoldII
   KLMA_80062_M9_misf_G3 → KLMA_80062_M9_misf_G4  (endoplasmic reticulum)

7846. KLMA 80062 M9 sec Cue1p Ubc6p Ubc7p Hrd1p Hrd3p Der1p complex
   KLMA_80062_M9_misf_G4 → KLMA_80062_M9_misf_G5  (endoplasmic reticulum)

7847. KLMA 80062 M9 ERADM2 sec Cue1p Ubc6p Ubc7p Doa10p complex
   KLMA_80062_M9_misf_G4 → KLMA_80062_M9_misf_G5  (endoplasmic reticulum)

7848. KLMA_80062_degradation_misfolding_c
   KLMA 80062 misfolding → KLMA 80062 subunit  (cytoplasm)

7849. r_KLMA_80062_subunit_degradation
   964 ATP + 964 H2O + KLMA 80062 subunit → 964 H+ + 964 ADP + 964 phosphate + 43 L-glycine + 56 L-serine + 59 L-glutamate + 27 L-glutamine + 50 L-aspartate + 33 L-alanine + 34 L-asparagine + 38 L-arginine + 31 L-threonine + 11 L-cysteine + 17 L-tryptophan + 20 L-methionine + 60 L-leucine + 33 L-valine + 50 L-isoleucine + 60 L-lysine + 24 L-proline + 21 L-histidine + 46 L-phenylalanine + 30 L-tyrosine  (cytoplasm)

7850. KLMA 80062 M9 cycle accumulation
   KLMA_80062_M9_misf → KLMA_80062_M9_misf2  (endoplasmic reticulum)

7851. KLMA 80062 M8 GLNG Golgi N linked glycosylation I sec Och1p complex
   GDP-alpha-D-mannose[Golgi] + KLMA 80062 M8[Golgi] → GDP[Golgi] + KLMA 80062 M8 GNG G1[Golgi]  (Golgi)

7852. KLMA 80062 M8 GLNG Golgi N linked glycosylation II sec MPOLI complex
   GDP-alpha-D-mannose[Golgi] + KLMA 80062 M8 GNG G1[Golgi] → GDP[Golgi] + KLMA 80062 M8 GNG G2[Golgi]  (Golgi)

7853. KLMA 80062 M8 GLNG Golgi N linked glycosylation III sec MPoLII complex
   7.8 GDP-alpha-D-mannose[Golgi] + KLMA 80062 M8 GNG G2[Golgi] → 7.8 GDP[Golgi] + KLMA 80062 M8 GNG G3[Golgi]  (Golgi)

7854. KLMA 80062 M8 GLNG Golgi N linked glycosylation II sec Mnn1p Mnn2p Mnn5p complex
   GDP-alpha-D-mannose[Golgi] + KLMA 80062 M8 GNG G3[Golgi] → GDP[Golgi] + KLMA 80062 M8 GNG G4[Golgi]  (Golgi)

7855. KLMA_80062_M8_GNG_G4 Mature
   KLMA 80062 M8 GNG G4[Golgi] → KLMA 80062 M8 GNG G4 mature[Golgi]  (Golgi)

7856. KLMA_80062_M8_GNG_G4_mature_GLER3_final demand
   KLMA_80062_mature → KLMA_80062_folding  (endoplasmic reticulum)

7857. KLMA 80063 OG M1 ERAD2B
   KLMA_80063_OG_M1_misf → KLMA_80063_OG_M1_misf_G1  (endoplasmic reticulum)

7858. KLMA_80063_OG_M1_ER no real function3
   KLMA_80063_OG_M1_misf_G1 → KLMA_80063_OG_M1_misf_G2  (endoplasmic reticulum)

7859. KLMA_80063_OG_M1_ER no real function4
   KLMA_80063_OG_M1_misf_G2 → KLMA_80063_OG_M1_misf_G3  (endoplasmic reticulum)

7860. KLMA 80063 OG M1 GPImisfoldII
   KLMA_80063_OG_M1_misf_G3 → KLMA_80063_OG_M1_misf_G4  (endoplasmic reticulum)

7861. KLMA 80063 OG M1 sec Cue1p Ubc6p Ubc7p Hrd1p Hrd3p Der1p complex
   KLMA_80063_OG_M1_misf_G4 → KLMA_80063_OG_M1_misf_G5  (endoplasmic reticulum)

7862. KLMA 80063 OG M1 ERADM2 sec Cue1p Ubc6p Ubc7p Doa10p complex
   KLMA_80063_OG_M1_misf_G4 → KLMA_80063_OG_M1_misf_G5  (endoplasmic reticulum)

7863. KLMA_80063_degradation_misfolding_c
   KLMA 80063 misfolding → KLMA 80063 subunit  (cytoplasm)

7864. r_KLMA_80063_subunit_degradation
   694 ATP + 694 H2O + KLMA 80063 subunit → 694 H+ + 694 ADP + 694 phosphate + 46 L-glycine + 25 L-serine + 42 L-glutamate + 15 L-glutamine + 37 L-aspartate + 31 L-alanine + 20 L-asparagine + 19 L-arginine + 35 L-threonine + 3 L-cysteine + 12 L-tryptophan + 14 L-methionine + 47 L-leucine + 17 L-valine + 33 L-isoleucine + 37 L-lysine + 33 L-proline + 13 L-histidine + 28 L-phenylalanine + 28 L-tyrosine  (cytoplasm)

7865. KLMA 80063 OG M1 cycle accumulation
   KLMA_80063_OG_M1_misf → KLMA_80063_OG_M1_misf2  (endoplasmic reticulum)

7866. KLMA 80063 OG M1 GLOG Golgi O linked manosylation I sec Kre2p ktr1p ktr3p complex
   3 GDP-alpha-D-mannose[Golgi] + KLMA 80063 OG M1[Golgi] → 3 GDP[Golgi] + KLMA 80063 OG M1 GOG G1[Golgi]  (Golgi)

7867. KLMA 80063 OG M1 GLOG Golgi O linked manosylation II sec Mnn1p complex
   2 GDP-alpha-D-mannose[Golgi] + KLMA 80063 OG M1 GOG G1[Golgi] → 2 GDP[Golgi] + KLMA 80063 OG M1 GOG G2[Golgi]  (Golgi)

7868. KLMA_80063_OG_M1_GOG_G2 Mature
   KLMA 80063 OG M1 GOG G2[Golgi] → KLMA 80063 OG M1 GOG G2 mature[Golgi]  (Golgi)

7869. KLMA_80063_OG_M1_GOG_G2_mature_GLER3_final demand
   KLMA_80063_mature → KLMA_80063_folding  (endoplasmic reticulum)

7870. KLMA 80064 M9 ERAD2B
   KLMA_80064_M9_misf → KLMA_80064_M9_misf_G1  (endoplasmic reticulum)

7871. KLMA 80064 M9 GPImisfoldII
   KLMA_80064_M9_misf_G3 → KLMA_80064_M9_misf_G4  (endoplasmic reticulum)

7872. KLMA 80064 M9 sec Cue1p Ubc6p Ubc7p Hrd1p Hrd3p Der1p complex
   KLMA_80064_M9_misf_G4 → KLMA_80064_M9_misf_G5  (endoplasmic reticulum)

7873. KLMA 80064 M9 ERADM2 sec Cue1p Ubc6p Ubc7p Doa10p complex
   KLMA_80064_M9_misf_G4 → KLMA_80064_M9_misf_G5  (endoplasmic reticulum)

7874. KLMA_80064_degradation_misfolding_c
   KLMA 80064 misfolding → KLMA 80064 subunit  (cytoplasm)

7875. r_KLMA_80064_subunit_degradation
   946 ATP + 946 H2O + KLMA 80064 subunit → 946 H+ + 946 ADP + 946 phosphate + 41 L-glycine + 50 L-serine + 68 L-glutamate + 30 L-glutamine + 42 L-aspartate + 36 L-alanine + 39 L-asparagine + 32 L-arginine + 30 L-threonine + 12 L-cysteine + 15 L-tryptophan + 17 L-methionine + 59 L-leucine + 37 L-valine + 47 L-isoleucine + 59 L-lysine + 26 L-proline + 18 L-histidine + 47 L-phenylalanine + 24 L-tyrosine  (cytoplasm)

7876. KLMA 80064 M9 cycle accumulation
   KLMA_80064_M9_misf → KLMA_80064_M9_misf2  (endoplasmic reticulum)

7877. KLMA 80064 M8 GLNG Golgi N linked glycosylation I sec Och1p complex
   GDP-alpha-D-mannose[Golgi] + KLMA 80064 M8[Golgi] → GDP[Golgi] + KLMA 80064 M8 GNG G1[Golgi]  (Golgi)

7878. KLMA 80064 M8 GLNG Golgi N linked glycosylation II sec MPOLI complex
   GDP-alpha-D-mannose[Golgi] + KLMA 80064 M8 GNG G1[Golgi] → GDP[Golgi] + KLMA 80064 M8 GNG G2[Golgi]  (Golgi)

7879. KLMA 80064 M8 GLNG Golgi N linked glycosylation III sec MPoLII complex
   7.8 GDP-alpha-D-mannose[Golgi] + KLMA 80064 M8 GNG G2[Golgi] → 7.8 GDP[Golgi] + KLMA 80064 M8 GNG G3[Golgi]  (Golgi)

7880. KLMA 80064 M8 GLNG Golgi N linked glycosylation II sec Mnn1p Mnn2p Mnn5p complex
   GDP-alpha-D-mannose[Golgi] + KLMA 80064 M8 GNG G3[Golgi] → GDP[Golgi] + KLMA 80064 M8 GNG G4[Golgi]  (Golgi)

7881. KLMA_80064_M8_GNG_G4 Mature
   KLMA 80064 M8 GNG G4[Golgi] → KLMA 80064 M8 GNG G4 mature[Golgi]  (Golgi)

7882. KLMA_80064_M8_GNG_G4_mature_GLER3_final demand
   KLMA_80064_mature → KLMA_80064_folding  (endoplasmic reticulum)

7883. KLMA_80068_ERAD2B
   KLMA_80068_misf → KLMA_80068_misf_G1  (endoplasmic reticulum)

7884. KLMA_80068_ER no real function3
   KLMA_80068_misf_G1 → KLMA_80068_misf_G2  (endoplasmic reticulum)

7885. KLMA_80068_ER no real function4
   KLMA_80068_misf_G2 → KLMA_80068_misf_G3  (endoplasmic reticulum)

7886. KLMA 80068 GPImisfoldII
   KLMA_80068_misf_G3 → KLMA_80068_misf_G4  (endoplasmic reticulum)

7887. KLMA_80068_Survaliancecplx formation of misfoled protein_Yos9p_Hrd3p_Hrd1p_Usa1p_Der1p
   KLMA_80068_misf_G4 → KLMA_80068_misf_G5  (endoplasmic reticulum)

7888. KLMA 80068 ERAD sec Dsk2p Rad23p Uba1p complex
   KLMA 80068 misf G6 → KLMA 80068 misfolding  (cytoplasm)

7889. KLMA_80068_degradation_misfolding_c
   KLMA 80068 misfolding → KLMA 80068 subunit  (cytoplasm)

7890. r_KLMA_80068_subunit_degradation
   408 ATP + 408 H2O + KLMA 80068 subunit → 408 H+ + 408 ADP + 408 phosphate + 26 L-glycine + 32 L-serine + 10 L-glutamate + 11 L-glutamine + 10 L-aspartate + 22 L-alanine + 7 L-asparagine + 15 L-arginine + 21 L-threonine + 4 L-cysteine + 8 L-tryptophan + 9 L-methionine + 24 L-leucine + 25 L-valine + 15 L-isoleucine + 21 L-lysine + 13 L-proline + 4 L-histidine + 23 L-phenylalanine + 15 L-tyrosine  (cytoplasm)

7891. KLMA_80068_cycle_accumulation
   KLMA_80068_misf → KLMA_80068_misf2  (endoplasmic reticulum)

7892. KLMA_80068 Mature
   KLMA_80068[Golgi] → KLMA 80068 mature[Golgi]  (Golgi)

7893. KLMA 80071 OG M1 M9 ERAD2B
   KLMA_80071_OG_M1_M9_misf → KLMA_80071_OG_M1_M9_misf_G1  (endoplasmic reticulum)

7894. KLMA 80071 OG M1 M9 GPImisfoldII
   KLMA_80071_OG_M1_M9_misf_G3 → KLMA_80071_OG_M1_M9_misf_G4  (endoplasmic reticulum)

7895. KLMA_80071_OG_M1_M9_Survaliancecplx formation of misfoled protein_Yos9p_Hrd3p_Hrd1p_Usa1p_Der1p
   KLMA_80071_OG_M1_M9_misf_G4 → KLMA_80071_OG_M1_M9_misf_G5  (endoplasmic reticulum)

7896. KLMA_80071_degradation_misfolding_c
   KLMA 80071 misfolding → KLMA 80071 subunit  (cytoplasm)

7897. r_KLMA_80071_subunit_degradation
   737 ATP + 737 H2O + KLMA 80071 subunit → 737 H+ + 737 ADP + 737 phosphate + 53 L-glycine + 44 L-serine + 29 L-glutamate + 14 L-glutamine + 24 L-aspartate + 45 L-alanine + 21 L-asparagine + 20 L-arginine + 30 L-threonine + 13 L-cysteine + 16 L-tryptophan + 18 L-methionine + 58 L-leucine + 25 L-valine + 44 L-isoleucine + 20 L-lysine + 22 L-proline + 6 L-histidine + 32 L-phenylalanine + 34 L-tyrosine  (cytoplasm)

7898. KLMA 80071 OG M1 M9 cycle accumulation
   KLMA_80071_OG_M1_M9_misf → KLMA_80071_OG_M1_M9_misf2  (endoplasmic reticulum)

7899. KLMA 80071 OG M1 M8 GLNG Golgi N linked glycosylation I sec Och1p complex
   5 GDP-alpha-D-mannose[Golgi] + KLMA 80071 OG M1 M8[Golgi] → 5 GDP[Golgi] + KLMA 80071 OG M1 M8 GNG G1[Golgi]  (Golgi)

7900. KLMA 80071 OG M1 M8 GLNG Golgi N linked glycosylation II sec MPOLI complex
   5 GDP-alpha-D-mannose[Golgi] + KLMA 80071 OG M1 M8 GNG G1[Golgi] → 5 GDP[Golgi] + KLMA 80071 OG M1 M8 GNG G2[Golgi]  (Golgi)

7901. KLMA 80071 OG M1 M8 GLNG Golgi N linked glycosylation III sec MPoLII complex
   39 GDP-alpha-D-mannose[Golgi] + KLMA 80071 OG M1 M8 GNG G2[Golgi] → 39 GDP[Golgi] + KLMA 80071 OG M1 M8 GNG G3[Golgi]  (Golgi)

7902. KLMA 80071 OG M1 M8 GLNG Golgi N linked glycosylation II sec Mnn1p Mnn2p Mnn5p complex
   5 GDP-alpha-D-mannose[Golgi] + KLMA 80071 OG M1 M8 GNG G3[Golgi] → 5 GDP[Golgi] + KLMA 80071 OG M1 M8 GNG G4[Golgi]  (Golgi)

7903. KLMA 80071 OG M1 M8 GNG G4 GLOG Golgi O linked manosylation I sec Kre2p ktr1p ktr3p complex
   6 GDP-alpha-D-mannose[Golgi] + KLMA 80071 OG M1 M8 GNG G4[Golgi] → 6 GDP[Golgi] + KLMA 80071 OG M1 M8 GNG G4 GOG G1[Golgi]  (Golgi)

7904. KLMA 80071 OG M1 M8 GNG G4 GLOG Golgi O linked manosylation II sec Mnn1p complex
   4 GDP-alpha-D-mannose[Golgi] + KLMA 80071 OG M1 M8 GNG G4 GOG G1[Golgi] → 4 GDP[Golgi] + KLMA 80071 OG M1 M8 GNG G4 GOG G2[Golgi]  (Golgi)

7905. KLMA_80071_OG_M1_M8_GNG_G4_GOG_G2 Mature
   KLMA 80071 OG M1 M8 GNG G4 GOG G2[Golgi] → KLMA 80071 OG M1 M8 GNG G4 GOG G2 mature[Golgi]  (Golgi)

7906. KLMA 80074 M9 ERAD2B
   KLMA_80074_M9_misf → KLMA_80074_M9_misf_G1  (endoplasmic reticulum)

7907. KLMA 80074 M9 GPImisfoldII
   KLMA_80074_M9_misf_G3 → KLMA_80074_M9_misf_G4  (endoplasmic reticulum)

7908. KLMA_80074_M9_Survaliancecplx formation of misfoled protein_Yos9p_Hrd3p_Hrd1p_Usa1p_Der1p
   KLMA_80074_M9_misf_G4 → KLMA_80074_M9_misf_G5  (endoplasmic reticulum)

7909. KLMA_80074_degradation_misfolding_c
   KLMA 80074 misfolding → KLMA 80074 subunit  (cytoplasm)

7910. r_KLMA_80074_subunit_degradation
   642 ATP + 642 H2O + KLMA 80074 subunit → 642 H+ + 642 ADP + 642 phosphate + 32 L-glycine + 37 L-serine + 23 L-glutamate + 22 L-glutamine + 11 L-aspartate + 26 L-alanine + 17 L-asparagine + 18 L-arginine + 39 L-threonine + 16 L-cysteine + 7 L-tryptophan + 15 L-methionine + 57 L-leucine + 27 L-valine + 46 L-isoleucine + 23 L-lysine + 14 L-proline + 8 L-histidine + 31 L-phenylalanine + 26 L-tyrosine  (cytoplasm)

7911. KLMA 80074 M9 cycle accumulation
   KLMA_80074_M9_misf → KLMA_80074_M9_misf2  (endoplasmic reticulum)

7912. KLMA 80074 M8 GLNG Golgi N linked glycosylation I sec Och1p complex
   3 GDP-alpha-D-mannose[Golgi] + KLMA 80074 M8[Golgi] → 3 GDP[Golgi] + KLMA 80074 M8 GNG G1[Golgi]  (Golgi)

7913. KLMA 80074 M8 GLNG Golgi N linked glycosylation II sec MPOLI complex
   3 GDP-alpha-D-mannose[Golgi] + KLMA 80074 M8 GNG G1[Golgi] → 3 GDP[Golgi] + KLMA 80074 M8 GNG G2[Golgi]  (Golgi)

7914. KLMA 80074 M8 GLNG Golgi N linked glycosylation III sec MPoLII complex
   23.4 GDP-alpha-D-mannose[Golgi] + KLMA 80074 M8 GNG G2[Golgi] → 23.4 GDP[Golgi] + KLMA 80074 M8 GNG G3[Golgi]  (Golgi)

7915. KLMA 80074 M8 GLNG Golgi N linked glycosylation II sec Mnn1p Mnn2p Mnn5p complex
   3 GDP-alpha-D-mannose[Golgi] + KLMA 80074 M8 GNG G3[Golgi] → 3 GDP[Golgi] + KLMA 80074 M8 GNG G4[Golgi]  (Golgi)

7916. KLMA_80074_M8_GNG_G4 Mature
   KLMA 80074 M8 GNG G4[Golgi] → KLMA 80074 M8 GNG G4 mature[Golgi]  (Golgi)

7917. KLMA_80101_ERAD2B
   KLMA_80101_misf → KLMA_80101_misf_G1  (endoplasmic reticulum)

7918. KLMA_80101_ER no real function3
   KLMA_80101_misf_G1 → KLMA_80101_misf_G2  (endoplasmic reticulum)

7919. KLMA_80101_ER no real function4
   KLMA_80101_misf_G2 → KLMA_80101_misf_G3  (endoplasmic reticulum)

7920. KLMA 80101 GPImisfoldII
   KLMA_80101_misf_G3 → KLMA_80101_misf_G4  (endoplasmic reticulum)

7921. KLMA_80101_Survaliancecplx formation of misfoled protein_Yos9p_Hrd3p_Hrd1p_Usa1p_Der1p
   KLMA_80101_misf_G4 → KLMA_80101_misf_G5  (endoplasmic reticulum)

7922. KLMA 80101 ERAD sec Dsk2p Rad23p Uba1p complex
   KLMA 80101 misf G6 → KLMA 80101 misfolding  (cytoplasm)

7923. KLMA_80101_degradation_misfolding_c
   KLMA 80101 misfolding → KLMA 80101 subunit  (cytoplasm)

7924. r_KLMA_80101_subunit_degradation
   742 ATP + 742 H2O + KLMA 80101 subunit → 742 H+ + 742 ADP + 742 phosphate + 51 L-glycine + 51 L-serine + 32 L-glutamate + 16 L-glutamine + 15 L-aspartate + 41 L-alanine + 17 L-asparagine + 29 L-arginine + 29 L-threonine + 3 L-cysteine + 6 L-tryptophan + 27 L-methionine + 63 L-leucine + 42 L-valine + 44 L-isoleucine + 26 L-lysine + 13 L-proline + 10 L-histidine + 34 L-phenylalanine + 23 L-tyrosine  (cytoplasm)

7925. KLMA_80101_cycle_accumulation
   KLMA_80101_misf → KLMA_80101_misf2  (endoplasmic reticulum)

7926. KLMA_80101 Mature
   KLMA_80101[Golgi] → KLMA 80101 mature[Golgi]  (Golgi)

7927. KLMA 80106 M9 ERAD2B
   KLMA_80106_M9_misf → KLMA_80106_M9_misf_G1  (endoplasmic reticulum)

7928. KLMA 80106 M9 GPImisfoldII
   KLMA_80106_M9_misf_G3 → KLMA_80106_M9_misf_G4  (endoplasmic reticulum)

7929. KLMA_80106_M9_Survaliancecplx formation of misfoled protein_Yos9p_Hrd3p_Hrd1p_Usa1p_Der1p
   KLMA_80106_M9_misf_G4 → KLMA_80106_M9_misf_G5  (endoplasmic reticulum)

7930. KLMA_80106_degradation_misfolding_c
   KLMA 80106 misfolding → KLMA 80106 subunit  (cytoplasm)

7931. r_KLMA_80106_subunit_degradation
   354 ATP + 354 H2O + KLMA 80106 subunit → 354 H+ + 354 ADP + 354 phosphate + 17 L-glycine + 27 L-serine + 7 L-glutamate + 8 L-glutamine + 8 L-aspartate + 22 L-alanine + 11 L-asparagine + 16 L-arginine + 28 L-threonine + L-cysteine + 4 L-tryptophan + 9 L-methionine + 30 L-leucine + 9 L-valine + 21 L-isoleucine + 15 L-lysine + 10 L-proline + 4 L-histidine + 14 L-phenylalanine + 13 L-tyrosine  (cytoplasm)

7932. KLMA 80106 M9 cycle accumulation
   KLMA_80106_M9_misf → KLMA_80106_M9_misf2  (endoplasmic reticulum)

7933. KLMA 80106 M8 GLNG Golgi N linked glycosylation I sec Och1p complex
   2 GDP-alpha-D-mannose[Golgi] + KLMA 80106 M8[Golgi] → 2 GDP[Golgi] + KLMA 80106 M8 GNG G1[Golgi]  (Golgi)

7934. KLMA 80106 M8 GLNG Golgi N linked glycosylation II sec MPOLI complex
   2 GDP-alpha-D-mannose[Golgi] + KLMA 80106 M8 GNG G1[Golgi] → 2 GDP[Golgi] + KLMA 80106 M8 GNG G2[Golgi]  (Golgi)

7935. KLMA 80106 M8 GLNG Golgi N linked glycosylation III sec MPoLII complex
   15.6 GDP-alpha-D-mannose[Golgi] + KLMA 80106 M8 GNG G2[Golgi] → 15.6 GDP[Golgi] + KLMA 80106 M8 GNG G3[Golgi]  (Golgi)

7936. KLMA 80106 M8 GLNG Golgi N linked glycosylation II sec Mnn1p Mnn2p Mnn5p complex
   2 GDP-alpha-D-mannose[Golgi] + KLMA 80106 M8 GNG G3[Golgi] → 2 GDP[Golgi] + KLMA 80106 M8 GNG G4[Golgi]  (Golgi)

7937. KLMA_80106_M8_GNG_G4 Mature
   KLMA 80106 M8 GNG G4[Golgi] → KLMA 80106 M8 GNG G4 mature[Golgi]  (Golgi)

7938. KLMA 80122 GPI G6 OG M1 M9 ERAD2B
   KLMA_80122_GPI_G6_OG_M1_M9_misf → KLMA_80122_GPI_G6_OG_M1_M9_misf_G1  (endoplasmic reticulum)

7939. KLMA_80122_GPI_G6_OG_M1_M9_Survaliancecplx formation of misfoled protein_Yos9p_Hrd3p_Hrd1p_Usa1p_Der1p
   KLMA_80122_GPI_G6_OG_M1_M9_misf_G4 → KLMA_80122_GPI_G6_OG_M1_M9_misf_G5  (endoplasmic reticulum)

7940. KLMA_80122_degradation_misfolding_c
   KLMA 80122 misfolding → KLMA 80122 subunit  (cytoplasm)

7941. r_KLMA_80122_subunit_degradation
   478 ATP + 478 H2O + KLMA 80122 subunit → 478 H+ + 478 ADP + 478 phosphate + 30 L-glycine + 30 L-serine + 17 L-glutamate + 7 L-glutamine + 14 L-aspartate + 21 L-alanine + 19 L-asparagine + 13 L-arginine + 35 L-threonine + 3 L-cysteine + 7 L-tryptophan + 9 L-methionine + 49 L-leucine + 24 L-valine + 29 L-isoleucine + 8 L-lysine + 10 L-proline + 6 L-histidine + 24 L-phenylalanine + 14 L-tyrosine  (cytoplasm)

7942. KLMA 80122 GPI G6 OG M1 M9 cycle accumulation
   KLMA_80122_GPI_G6_OG_M1_M9_misf → KLMA_80122_GPI_G6_OG_M1_M9_misf2  (endoplasmic reticulum)

7943. KLMA 80122 GPI G6 OG M1 M8 GLNG Golgi N linked glycosylation I sec Och1p complex
   GDP-alpha-D-mannose[Golgi] + KLMA 80122 GPI G6 OG M1 M8[Golgi] → GDP[Golgi] + KLMA 80122 GPI G6 OG M1 M8 GNG G1[Golgi]  (Golgi)

7944. KLMA 80122 GPI G6 OG M1 M8 GLNG Golgi N linked glycosylation II sec MPOLI complex
   GDP-alpha-D-mannose[Golgi] + KLMA 80122 GPI G6 OG M1 M8 GNG G1[Golgi] → GDP[Golgi] + KLMA 80122 GPI G6 OG M1 M8 GNG G2[Golgi]  (Golgi)

7945. KLMA 80122 GPI G6 OG M1 M8 GLNG Golgi N linked glycosylation III sec MPoLII complex
   7.8 GDP-alpha-D-mannose[Golgi] + KLMA 80122 GPI G6 OG M1 M8 GNG G2[Golgi] → 7.8 GDP[Golgi] + KLMA 80122 GPI G6 OG M1 M8 GNG G3[Golgi]  (Golgi)

7946. KLMA 80122 GPI G6 OG M1 M8 GLNG Golgi N linked glycosylation II sec Mnn1p Mnn2p Mnn5p complex
   GDP-alpha-D-mannose[Golgi] + KLMA 80122 GPI G6 OG M1 M8 GNG G3[Golgi] → GDP[Golgi] + KLMA 80122 GPI G6 OG M1 M8 GNG G4[Golgi]  (Golgi)

7947. KLMA 80122 GPI G6 OG M1 M8 GNG G4 GLOG Golgi O linked manosylation I sec Kre2p ktr1p ktr3p complex
   3 GDP-alpha-D-mannose[Golgi] + KLMA 80122 GPI G6 OG M1 M8 GNG G4[Golgi] → 3 GDP[Golgi] + KLMA 80122 GPI G6 OG M1 M8 GNG G4 GOG G1[Golgi]  (Golgi)

7948. KLMA 80122 GPI G6 OG M1 M8 GNG G4 GLOG Golgi O linked manosylation II sec Mnn1p complex
   2 GDP-alpha-D-mannose[Golgi] + KLMA 80122 GPI G6 OG M1 M8 GNG G4 GOG G1[Golgi] → 2 GDP[Golgi] + KLMA 80122 GPI G6 OG M1 M8 GNG G4 GOG G2[Golgi]  (Golgi)

7949. KLMA_80122_GPI_G6_OG_M1_M8_GNG_G4_GOG_G2 Mature
   KLMA 80122 GPI G6 OG M1 M8 GNG G4 GOG G2[Golgi] → KLMA 80122 GPI G6 OG M1 M8 GNG G4 GOG G2 mature[Golgi]  (Golgi)

7950. KLMA 80123 M9 ERAD2B
   KLMA_80123_M9_misf → KLMA_80123_M9_misf_G1  (endoplasmic reticulum)

7951. KLMA 80123 M9 GPImisfoldII
   KLMA_80123_M9_misf_G3 → KLMA_80123_M9_misf_G4  (endoplasmic reticulum)

7952. KLMA_80123_M9_Survaliancecplx formation of misfoled protein_Yos9p_Hrd3p_Hrd1p_Usa1p_Der1p
   KLMA_80123_M9_misf_G4 → KLMA_80123_M9_misf_G5  (endoplasmic reticulum)

7953. KLMA_80123_degradation_misfolding_c
   KLMA 80123 misfolding → KLMA 80123 subunit  (cytoplasm)

7954. r_KLMA_80123_subunit_degradation
   503 ATP + 503 H2O + KLMA 80123 subunit → 503 H+ + 503 ADP + 503 phosphate + 20 L-glycine + 35 L-serine + 23 L-glutamate + 11 L-glutamine + 22 L-aspartate + 16 L-alanine + 8 L-asparagine + 23 L-arginine + 21 L-threonine + 9 L-cysteine + 9 L-tryptophan + 13 L-methionine + 37 L-leucine + 38 L-valine + 25 L-isoleucine + 19 L-lysine + 4 L-proline + 8 L-histidine + 23 L-phenylalanine + 24 L-tyrosine  (cytoplasm)

7955. KLMA 80123 M9 cycle accumulation
   KLMA_80123_M9_misf → KLMA_80123_M9_misf2  (endoplasmic reticulum)

7956. KLMA 80123 M8 GLNG Golgi N linked glycosylation I sec Och1p complex
   GDP-alpha-D-mannose[Golgi] + KLMA 80123 M8[Golgi] → GDP[Golgi] + KLMA 80123 M8 GNG G1[Golgi]  (Golgi)

7957. KLMA 80123 M8 GLNG Golgi N linked glycosylation II sec MPOLI complex
   GDP-alpha-D-mannose[Golgi] + KLMA 80123 M8 GNG G1[Golgi] → GDP[Golgi] + KLMA 80123 M8 GNG G2[Golgi]  (Golgi)

7958. KLMA 80123 M8 GLNG Golgi N linked glycosylation III sec MPoLII complex
   7.8 GDP-alpha-D-mannose[Golgi] + KLMA 80123 M8 GNG G2[Golgi] → 7.8 GDP[Golgi] + KLMA 80123 M8 GNG G3[Golgi]  (Golgi)

7959. KLMA 80123 M8 GLNG Golgi N linked glycosylation II sec Mnn1p Mnn2p Mnn5p complex
   GDP-alpha-D-mannose[Golgi] + KLMA 80123 M8 GNG G3[Golgi] → GDP[Golgi] + KLMA 80123 M8 GNG G4[Golgi]  (Golgi)

7960. KLMA_80123_M8_GNG_G4 Mature
   KLMA 80123 M8 GNG G4[Golgi] → KLMA 80123 M8 GNG G4 mature[Golgi]  (Golgi)

7961. KLMA_80130 folding into m
   KLMA 80130 peptide → KLMA 80130 folding  (mitochondrion)

7962. KLMA_80130 Misfolding
   KLMA 80130 folding → KLMA 80130 misfolding  (mitochondrion)

7963. KLMA_80130 Misfolding
   KLMA 80130 misfolding → KLMA 80130 subunit  (mitochondrion)

7964. KLMA_80139 folding into m
   KLMA 80139 peptide → KLMA 80139 folding  (mitochondrion)

7965. KLMA_80139 Misfolding
   KLMA 80139 folding → KLMA 80139 misfolding  (mitochondrion)

7966. KLMA_80139 Misfolding
   KLMA 80139 misfolding → KLMA 80139 subunit  (mitochondrion)

7967. KLMA 80151 M9 ERAD2B
   KLMA_80151_M9_misf → KLMA_80151_M9_misf_G1  (endoplasmic reticulum)

7968. KLMA 80151 M9 GPImisfoldII
   KLMA_80151_M9_misf_G3 → KLMA_80151_M9_misf_G4  (endoplasmic reticulum)

7969. KLMA_80151_M9_Survaliancecplx formation of misfoled protein_Yos9p_Hrd3p_Hrd1p_Usa1p_Der1p
   KLMA_80151_M9_misf_G4 → KLMA_80151_M9_misf_G5  (endoplasmic reticulum)

7970. KLMA_80151_degradation_misfolding_c
   KLMA 80151 misfolding → KLMA 80151 subunit  (cytoplasm)

7971. r_KLMA_80151_subunit_degradation
   705 ATP + 705 H2O + KLMA 80151 subunit → 705 H+ + 705 ADP + 705 phosphate + 26 L-glycine + 48 L-serine + 28 L-glutamate + 9 L-glutamine + 31 L-aspartate + 29 L-alanine + 34 L-asparagine + 27 L-arginine + 26 L-threonine + 7 L-cysteine + 12 L-tryptophan + 9 L-methionine + 49 L-leucine + 28 L-valine + 47 L-isoleucine + 47 L-lysine + 22 L-proline + 8 L-histidine + 33 L-phenylalanine + 24 L-tyrosine  (cytoplasm)

7972. KLMA 80151 M9 cycle accumulation
   KLMA_80151_M9_misf → KLMA_80151_M9_misf2  (endoplasmic reticulum)

7973. KLMA 80151 M8 GLNG Golgi N linked glycosylation I sec Och1p complex
   3 GDP-alpha-D-mannose[Golgi] + KLMA 80151 M8[Golgi] → 3 GDP[Golgi] + KLMA 80151 M8 GNG G1[Golgi]  (Golgi)

7974. KLMA 80151 M8 GLNG Golgi N linked glycosylation II sec MPOLI complex
   3 GDP-alpha-D-mannose[Golgi] + KLMA 80151 M8 GNG G1[Golgi] → 3 GDP[Golgi] + KLMA 80151 M8 GNG G2[Golgi]  (Golgi)

7975. KLMA 80151 M8 GLNG Golgi N linked glycosylation III sec MPoLII complex
   23.4 GDP-alpha-D-mannose[Golgi] + KLMA 80151 M8 GNG G2[Golgi] → 23.4 GDP[Golgi] + KLMA 80151 M8 GNG G3[Golgi]  (Golgi)

7976. KLMA 80151 M8 GLNG Golgi N linked glycosylation II sec Mnn1p Mnn2p Mnn5p complex
   3 GDP-alpha-D-mannose[Golgi] + KLMA 80151 M8 GNG G3[Golgi] → 3 GDP[Golgi] + KLMA 80151 M8 GNG G4[Golgi]  (Golgi)

7977. KLMA_80151_M8_GNG_G4 Mature
   KLMA 80151 M8 GNG G4[Golgi] → KLMA 80151 M8 GNG G4 mature[Golgi]  (Golgi)

7978. KLMA_80159 folding into m
   KLMA 80159 peptide → KLMA 80159 folding  (mitochondrion)

7979. KLMA_80159 Misfolding
   KLMA 80159 folding → KLMA 80159 misfolding  (mitochondrion)

7980. KLMA_80159 Misfolding
   KLMA 80159 misfolding → KLMA 80159 subunit  (mitochondrion)

7981. KLMA_80174_ERAD2B
   KLMA_80174_misf → KLMA_80174_misf_G1  (endoplasmic reticulum)

7982. KLMA_80174_ER no real function3
   KLMA_80174_misf_G1 → KLMA_80174_misf_G2  (endoplasmic reticulum)

7983. KLMA_80174_ER no real function4
   KLMA_80174_misf_G2 → KLMA_80174_misf_G3  (endoplasmic reticulum)

7984. KLMA 80174 GPImisfoldII
   KLMA_80174_misf_G3 → KLMA_80174_misf_G4  (endoplasmic reticulum)

7985. KLMA_80174_Survaliancecplx formation of misfoled protein_Yos9p_Hrd3p_Hrd1p_Usa1p_Der1p
   KLMA_80174_misf_G4 → KLMA_80174_misf_G5  (endoplasmic reticulum)

7986. KLMA 80174 ERAD sec Dsk2p Rad23p Uba1p complex
   KLMA 80174 misf G6 → KLMA 80174 misfolding  (cytoplasm)

7987. KLMA_80174_degradation_misfolding_c
   KLMA 80174 misfolding → KLMA 80174 subunit  (cytoplasm)

7988. r_KLMA_80174_subunit_degradation
   712 ATP + 712 H2O + KLMA 80174 subunit → 712 H+ + 712 ADP + 712 phosphate + 45 L-glycine + 48 L-serine + 20 L-glutamate + 15 L-glutamine + 22 L-aspartate + 44 L-alanine + 17 L-asparagine + 21 L-arginine + 31 L-threonine + 12 L-cysteine + 8 L-tryptophan + 20 L-methionine + 55 L-leucine + 39 L-valine + 44 L-isoleucine + 30 L-lysine + 19 L-proline + L-histidine + 34 L-phenylalanine + 24 L-tyrosine  (cytoplasm)

7989. KLMA_80174_cycle_accumulation
   KLMA_80174_misf → KLMA_80174_misf2  (endoplasmic reticulum)

7990. KLMA_80174 Mature
   KLMA_80174[Golgi] → KLMA 80174 mature[Golgi]  (Golgi)

7991. KLMA_80179_ERAD2B
   KLMA_80179_misf → KLMA_80179_misf_G1  (endoplasmic reticulum)

7992. KLMA_80179_ER no real function3
   KLMA_80179_misf_G1 → KLMA_80179_misf_G2  (endoplasmic reticulum)

7993. KLMA_80179_ER no real function4
   KLMA_80179_misf_G2 → KLMA_80179_misf_G3  (endoplasmic reticulum)

7994. KLMA 80179 GPImisfoldII
   KLMA_80179_misf_G3 → KLMA_80179_misf_G4  (endoplasmic reticulum)

7995. KLMA_80179_Survaliancecplx formation of misfoled protein_Yos9p_Hrd3p_Hrd1p_Usa1p_Der1p
   KLMA_80179_misf_G4 → KLMA_80179_misf_G5  (endoplasmic reticulum)

7996. KLMA 80179 ERAD sec Dsk2p Rad23p Uba1p complex
   KLMA 80179 misf G6 → KLMA 80179 misfolding  (cytoplasm)

7997. KLMA_80179_degradation_misfolding_c
   KLMA 80179 misfolding → KLMA 80179 subunit  (cytoplasm)

7998. r_KLMA_80179_subunit_degradation
   666 ATP + 666 H2O + KLMA 80179 subunit → 666 H+ + 666 ADP + 666 phosphate + 44 L-glycine + 55 L-serine + 21 L-glutamate + 7 L-glutamine + 19 L-aspartate + 25 L-alanine + 18 L-asparagine + 14 L-arginine + 33 L-threonine + 15 L-cysteine + 6 L-tryptophan + 14 L-methionine + 54 L-leucine + 38 L-valine + 42 L-isoleucine + 28 L-lysine + 16 L-proline + 4 L-histidine + 39 L-phenylalanine + 22 L-tyrosine  (cytoplasm)

7999. KLMA_80179_cycle_accumulation
   KLMA_80179_misf → KLMA_80179_misf2  (endoplasmic reticulum)

8000. KLMA_80179 Mature
   KLMA_80179[Golgi] → KLMA 80179 mature[Golgi]  (Golgi)

8001. KLMA_80185_ERAD2B
   KLMA_80185_misf → KLMA_80185_misf_G1  (endoplasmic reticulum)

8002. KLMA_80185_ER no real function3
   KLMA_80185_misf_G1 → KLMA_80185_misf_G2  (endoplasmic reticulum)

8003. KLMA_80185_ER no real function4
   KLMA_80185_misf_G2 → KLMA_80185_misf_G3  (endoplasmic reticulum)

8004. KLMA 80185 GPImisfoldII
   KLMA_80185_misf_G3 → KLMA_80185_misf_G4  (endoplasmic reticulum)

8005. KLMA_80185_Survaliancecplx formation of misfoled protein_Yos9p_Hrd3p_Hrd1p_Usa1p_Der1p
   KLMA_80185_misf_G4 → KLMA_80185_misf_G5  (endoplasmic reticulum)

8006. KLMA 80185 ERAD sec Dsk2p Rad23p Uba1p complex
   KLMA 80185 misf G6 → KLMA 80185 misfolding  (cytoplasm)

8007. KLMA_80185_degradation_misfolding_c
   KLMA 80185 misfolding → KLMA 80185 subunit  (cytoplasm)

8008. r_KLMA_80185_subunit_degradation
   378 ATP + 378 H2O + KLMA 80185 subunit → 378 H+ + 378 ADP + 378 phosphate + 23 L-glycine + 28 L-serine + 15 L-glutamate + 11 L-glutamine + 28 L-aspartate + 28 L-alanine + 17 L-asparagine + 4 L-arginine + 20 L-threonine + 4 L-cysteine + 10 L-tryptophan + 5 L-methionine + 19 L-leucine + 16 L-valine + 11 L-isoleucine + 17 L-lysine + 7 L-proline + 2 L-histidine + 16 L-phenylalanine + 11 L-tyrosine  (cytoplasm)

8009. KLMA_80185_cycle_accumulation
   KLMA_80185_misf → KLMA_80185_misf2  (endoplasmic reticulum)

8010. KLMA_80185 Mature
   KLMA_80185[Golgi] → KLMA 80185 mature[Golgi]  (Golgi)

8011. KLMA 80197 M9 ERAD2B
   KLMA_80197_M9_misf → KLMA_80197_M9_misf_G1  (endoplasmic reticulum)

8012. KLMA 80197 M9 GPImisfoldII
   KLMA_80197_M9_misf_G3 → KLMA_80197_M9_misf_G4  (endoplasmic reticulum)

8013. KLMA_80197_M9_Survaliancecplx formation of misfoled protein_Yos9p_Hrd3p_Hrd1p_Usa1p_Der1p
   KLMA_80197_M9_misf_G4 → KLMA_80197_M9_misf_G5  (endoplasmic reticulum)

8014. KLMA_80197_degradation_misfolding_c
   KLMA 80197 misfolding → KLMA 80197 subunit  (cytoplasm)

8015. r_KLMA_80197_subunit_degradation
   2280 ATP + 2280 H2O + KLMA 80197 subunit → 2280 H+ + 2280 ADP + 2280 phosphate + 86 L-glycine + 148 L-serine + 88 L-glutamate + 67 L-glutamine + 73 L-aspartate + 81 L-alanine + 78 L-asparagine + 89 L-arginine + 103 L-threonine + 31 L-cysteine + 34 L-tryptophan + 34 L-methionine + 189 L-leucine + 85 L-valine + 156 L-isoleucine + 92 L-lysine + 73 L-proline + 35 L-histidine + 137 L-phenylalanine + 76 L-tyrosine  (cytoplasm)

8016. KLMA 80197 M9 cycle accumulation
   KLMA_80197_M9_misf → KLMA_80197_M9_misf2  (endoplasmic reticulum)

8017. KLMA 80197 M8 GLNG Golgi N linked glycosylation I sec Och1p complex
   9 GDP-alpha-D-mannose[Golgi] + KLMA 80197 M8[Golgi] → 9 GDP[Golgi] + KLMA 80197 M8 GNG G1[Golgi]  (Golgi)

8018. KLMA 80197 M8 GLNG Golgi N linked glycosylation II sec MPOLI complex
   9 GDP-alpha-D-mannose[Golgi] + KLMA 80197 M8 GNG G1[Golgi] → 9 GDP[Golgi] + KLMA 80197 M8 GNG G2[Golgi]  (Golgi)

8019. KLMA 80197 M8 GLNG Golgi N linked glycosylation III sec MPoLII complex
   70.2 GDP-alpha-D-mannose[Golgi] + KLMA 80197 M8 GNG G2[Golgi] → 70.2 GDP[Golgi] + KLMA 80197 M8 GNG G3[Golgi]  (Golgi)

8020. KLMA 80197 M8 GLNG Golgi N linked glycosylation II sec Mnn1p Mnn2p Mnn5p complex
   9 GDP-alpha-D-mannose[Golgi] + KLMA 80197 M8 GNG G3[Golgi] → 9 GDP[Golgi] + KLMA 80197 M8 GNG G4[Golgi]  (Golgi)

8021. KLMA_80197_M8_GNG_G4 Mature
   KLMA 80197 M8 GNG G4[Golgi] → KLMA 80197 M8 GNG G4 mature[Golgi]  (Golgi)

8022. KLMA_80204_ERAD2B
   KLMA_80204_misf → KLMA_80204_misf_G1  (endoplasmic reticulum)

8023. KLMA_80204_ER no real function3
   KLMA_80204_misf_G1 → KLMA_80204_misf_G2  (endoplasmic reticulum)

8024. KLMA_80204_ER no real function4
   KLMA_80204_misf_G2 → KLMA_80204_misf_G3  (endoplasmic reticulum)

8025. KLMA 80204 GPImisfoldII
   KLMA_80204_misf_G3 → KLMA_80204_misf_G4  (endoplasmic reticulum)

8026. KLMA 80204 sec Cue1p Ubc6p Ubc7p Hrd1p Hrd3p Der1p complex
   KLMA_80204_misf_G4 → KLMA_80204_misf_G5  (endoplasmic reticulum)

8027. KLMA_80204_ERADM2_sec_Cue1p_Ubc6p_Ubc7p_Doa10p_complex
   KLMA_80204_misf_G4 → KLMA_80204_misf_G5  (endoplasmic reticulum)

8028. KLMA 80204 ERAD sec Dsk2p Rad23p Uba1p complex
   KLMA 80204 misf G6 → KLMA 80204 misfolding  (cytoplasm)

8029. KLMA_80204_degradation_misfolding_c
   KLMA 80204 misfolding → KLMA 80204 subunit  (cytoplasm)

8030. r_KLMA_80204_subunit_degradation
   421 ATP + 421 H2O + KLMA 80204 subunit → 421 H+ + 421 ADP + 421 phosphate + 23 L-glycine + 31 L-serine + 13 L-glutamate + 10 L-glutamine + 9 L-aspartate + 20 L-alanine + 18 L-asparagine + 7 L-arginine + 18 L-threonine + 5 L-cysteine + 4 L-tryptophan + 6 L-methionine + 33 L-leucine + 30 L-valine + 21 L-isoleucine + 25 L-lysine + 10 L-proline + 3 L-histidine + 28 L-phenylalanine + 11 L-tyrosine  (cytoplasm)

8031. KLMA_80204_cycle_accumulation
   KLMA_80204_misf → KLMA_80204_misf2  (endoplasmic reticulum)

8032. KLMA_80204 Mature
   KLMA_80204[Golgi] → KLMA 80204 mature[Golgi]  (Golgi)

8033. KLMA_80208_ERAD2B
   KLMA_80208_misf → KLMA_80208_misf_G1  (endoplasmic reticulum)

8034. KLMA_80208_ER no real function3
   KLMA_80208_misf_G1 → KLMA_80208_misf_G2  (endoplasmic reticulum)

8035. KLMA_80208_ER no real function4
   KLMA_80208_misf_G2 → KLMA_80208_misf_G3  (endoplasmic reticulum)

8036. KLMA 80208 GPImisfoldII
   KLMA_80208_misf_G3 → KLMA_80208_misf_G4  (endoplasmic reticulum)

8037. KLMA_80208_Survaliancecplx formation of misfoled protein_Yos9p_Hrd3p_Hrd1p_Usa1p_Der1p
   KLMA_80208_misf_G4 → KLMA_80208_misf_G5  (endoplasmic reticulum)

8038. KLMA 80208 ERAD sec Dsk2p Rad23p Uba1p complex
   KLMA 80208 misf G6 → KLMA 80208 misfolding  (cytoplasm)

8039. KLMA_80208_degradation_misfolding_c
   KLMA 80208 misfolding → KLMA 80208 subunit  (cytoplasm)

8040. r_KLMA_80208_subunit_degradation
   721 ATP + 721 H2O + KLMA 80208 subunit → 721 H+ + 721 ADP + 721 phosphate + 48 L-glycine + 25 L-serine + 42 L-glutamate + 15 L-glutamine + 39 L-aspartate + 32 L-alanine + 22 L-asparagine + 19 L-arginine + 36 L-threonine + 3 L-cysteine + 12 L-tryptophan + 15 L-methionine + 49 L-leucine + 19 L-valine + 34 L-isoleucine + 41 L-lysine + 35 L-proline + 13 L-histidine + 29 L-phenylalanine + 28 L-tyrosine  (cytoplasm)

8041. KLMA_80208_cycle_accumulation
   KLMA_80208_misf → KLMA_80208_misf2  (endoplasmic reticulum)

8042. KLMA_80208 Mature
   KLMA_80208[Golgi] → KLMA 80208 mature[Golgi]  (Golgi)

8043. KLMA_80221 folding into m
   KLMA 80221 peptide → KLMA 80221 folding  (mitochondrion)

8044. KLMA_80221 Misfolding
   KLMA 80221 folding → KLMA 80221 misfolding  (mitochondrion)

8045. KLMA_80221 Misfolding
   KLMA 80221 misfolding → KLMA 80221 subunit  (mitochondrion)

8046. KLMA 80225 OG M1 ERAD2B
   KLMA_80225_OG_M1_misf → KLMA_80225_OG_M1_misf_G1  (endoplasmic reticulum)

8047. KLMA_80225_OG_M1_ER no real function3
   KLMA_80225_OG_M1_misf_G1 → KLMA_80225_OG_M1_misf_G2  (endoplasmic reticulum)

8048. KLMA_80225_OG_M1_ER no real function4
   KLMA_80225_OG_M1_misf_G2 → KLMA_80225_OG_M1_misf_G3  (endoplasmic reticulum)

8049. KLMA 80225 OG M1 GPImisfoldII
   KLMA_80225_OG_M1_misf_G3 → KLMA_80225_OG_M1_misf_G4  (endoplasmic reticulum)

8050. KLMA_80225_OG_M1_Survaliancecplx formation of misfoled protein_Yos9p_Hrd3p_Hrd1p_Usa1p_Der1p
   KLMA_80225_OG_M1_misf_G4 → KLMA_80225_OG_M1_misf_G5  (endoplasmic reticulum)

8051. KLMA_80225_degradation_misfolding_c
   KLMA 80225 misfolding → KLMA 80225 subunit  (cytoplasm)

8052. r_KLMA_80225_subunit_degradation
   694 ATP + 694 H2O + KLMA 80225 subunit → 694 H+ + 694 ADP + 694 phosphate + 46 L-glycine + 25 L-serine + 42 L-glutamate + 15 L-glutamine + 37 L-aspartate + 31 L-alanine + 20 L-asparagine + 19 L-arginine + 35 L-threonine + 3 L-cysteine + 12 L-tryptophan + 14 L-methionine + 47 L-leucine + 17 L-valine + 33 L-isoleucine + 37 L-lysine + 33 L-proline + 13 L-histidine + 28 L-phenylalanine + 28 L-tyrosine  (cytoplasm)

8053. KLMA 80225 OG M1 cycle accumulation
   KLMA_80225_OG_M1_misf → KLMA_80225_OG_M1_misf2  (endoplasmic reticulum)

8054. KLMA 80225 OG M1 GLOG Golgi O linked manosylation I sec Kre2p ktr1p ktr3p complex
   3 GDP-alpha-D-mannose[Golgi] + KLMA 80225 OG M1[Golgi] → 3 GDP[Golgi] + KLMA 80225 OG M1 GOG G1[Golgi]  (Golgi)

8055. KLMA 80225 OG M1 GLOG Golgi O linked manosylation II sec Mnn1p complex
   2 GDP-alpha-D-mannose[Golgi] + KLMA 80225 OG M1 GOG G1[Golgi] → 2 GDP[Golgi] + KLMA 80225 OG M1 GOG G2[Golgi]  (Golgi)

8056. KLMA_80225_OG_M1_GOG_G2 Mature
   KLMA 80225 OG M1 GOG G2[Golgi] → KLMA 80225 OG M1 GOG G2 mature[Golgi]  (Golgi)

8057. KLMA 80225 OG M1 GOG G2 mature transportFromGolgiToOthercompartment
   KLMA 80225 OG M1 GOG G2 mature[Golgi] → KLMA 80225 folding[Golgi]  (Golgi)

8058. KLMA 80229 M9 ERAD2B
   KLMA_80229_M9_misf → KLMA_80229_M9_misf_G1  (endoplasmic reticulum)

8059. KLMA 80229 M9 GPImisfoldII
   KLMA_80229_M9_misf_G3 → KLMA_80229_M9_misf_G4  (endoplasmic reticulum)

8060. KLMA 80229 M9 sec Cue1p Ubc6p Ubc7p Hrd1p Hrd3p Der1p complex
   KLMA_80229_M9_misf_G4 → KLMA_80229_M9_misf_G5  (endoplasmic reticulum)

8061. KLMA 80229 M9 ERADM2 sec Cue1p Ubc6p Ubc7p Doa10p complex
   KLMA_80229_M9_misf_G4 → KLMA_80229_M9_misf_G5  (endoplasmic reticulum)

8062. KLMA_80229_degradation_misfolding_c
   KLMA 80229 misfolding → KLMA 80229 subunit  (cytoplasm)

8063. r_KLMA_80229_subunit_degradation
   133 ATP + 133 H2O + KLMA 80229 subunit → 133 H+ + 133 ADP + 133 phosphate + 5 L-glycine + 8 L-serine + L-glutamate + 5 L-glutamine + 2 L-aspartate + 6 L-alanine + 7 L-asparagine + 3 L-arginine + 2 L-threonine + L-cysteine + L-methionine + 18 L-leucine + 11 L-valine + 8 L-isoleucine + 5 L-lysine + 3 L-proline + 2 L-histidine + 14 L-phenylalanine + 2 L-tyrosine  (cytoplasm)

8064. KLMA 80229 M9 cycle accumulation
   KLMA_80229_M9_misf → KLMA_80229_M9_misf2  (endoplasmic reticulum)

8065. KLMA 80229 M8 GLNG Golgi N linked glycosylation I sec Och1p complex
   GDP-alpha-D-mannose[Golgi] + KLMA 80229 M8[Golgi] → GDP[Golgi] + KLMA 80229 M8 GNG G1[Golgi]  (Golgi)

8066. KLMA 80229 M8 GLNG Golgi N linked glycosylation II sec MPOLI complex
   GDP-alpha-D-mannose[Golgi] + KLMA 80229 M8 GNG G1[Golgi] → GDP[Golgi] + KLMA 80229 M8 GNG G2[Golgi]  (Golgi)

8067. KLMA 80229 M8 GLNG Golgi N linked glycosylation III sec MPoLII complex
   7.8 GDP-alpha-D-mannose[Golgi] + KLMA 80229 M8 GNG G2[Golgi] → 7.8 GDP[Golgi] + KLMA 80229 M8 GNG G3[Golgi]  (Golgi)

8068. KLMA 80229 M8 GLNG Golgi N linked glycosylation II sec Mnn1p Mnn2p Mnn5p complex
   GDP-alpha-D-mannose[Golgi] + KLMA 80229 M8 GNG G3[Golgi] → GDP[Golgi] + KLMA 80229 M8 GNG G4[Golgi]  (Golgi)

8069. KLMA_80229_M8_GNG_G4 Mature
   KLMA 80229 M8 GNG G4[Golgi] → KLMA 80229 M8 GNG G4 mature[Golgi]  (Golgi)

8070. KLMA_80233 folding into vm
   KLMA_80233_peptide → KLMA_80233_folding  (vacuolar membrane)

8071. KLMA_80233 Misfolding
   KLMA_80233_folding → KLMA_80233_misfolding  (vacuolar membrane)

8072. KLMA_80233 Misfolding
   KLMA_80233_misfolding → KLMA_80233_subunit  (vacuolar membrane)

8073. KLMA 80235 GPI G6 ERAD2B
   KLMA_80235_GPI_G6_misf → KLMA_80235_GPI_G6_misf_G1  (endoplasmic reticulum)

8074. KLMA_80235_GPI_G6_ER no real function3
   KLMA_80235_GPI_G6_misf_G1 → KLMA_80235_GPI_G6_misf_G2  (endoplasmic reticulum)

8075. KLMA_80235_GPI_G6_ER no real function4
   KLMA_80235_GPI_G6_misf_G2 → KLMA_80235_GPI_G6_misf_G3  (endoplasmic reticulum)

8076. KLMA_80235_GPI_G6_Survaliancecplx formation of misfoled protein_Yos9p_Hrd3p_Hrd1p_Usa1p_Der1p
   KLMA_80235_GPI_G6_misf_G4 → KLMA_80235_GPI_G6_misf_G5  (endoplasmic reticulum)

8077. KLMA 80235 GPI G6 ERAD sec Dsk2p Rad23p Uba1p complex
   KLMA 80235 GPI G6 misf G6 → KLMA 80235 misfolding  (cytoplasm)

8078. KLMA_80235_degradation_misfolding_c
   KLMA 80235 misfolding → KLMA 80235 subunit  (cytoplasm)

8079. r_KLMA_80235_subunit_degradation
   339 ATP + 339 H2O + KLMA 80235 subunit → 339 H+ + 339 ADP + 339 phosphate + 7 L-glycine + 19 L-serine + 27 L-glutamate + 25 L-glutamine + 14 L-aspartate + 14 L-alanine + 18 L-asparagine + 13 L-arginine + 17 L-threonine + L-cysteine + 5 L-methionine + 23 L-leucine + 15 L-valine + 24 L-isoleucine + 16 L-lysine + 5 L-proline + 9 L-histidine + 5 L-phenylalanine + 5 L-tyrosine  (cytoplasm)

8080. KLMA 80235 GPI G6 cycle accumulation
   KLMA_80235_GPI_G6_misf → KLMA_80235_GPI_G6_misf2  (endoplasmic reticulum)

8081. KLMA_80235_GPI_G6 Mature
   KLMA 80235 GPI G6[Golgi] → KLMA 80235 GPI G6 mature[Golgi]  (Golgi)